bin12.fa_assembly.RAST.mdl (vicru93/Community-scale-metabolic-modelling-in-AD): Lysine biosynthesis
Organism: an organism or community that the file does not name
5 reactions and 2 genes.
The model file names no subsystems; reactions are grouped by the subsystem or pathway that their identifiers have in BiGG, VMH, KEGG or MetaCyc, so a group may be only a fragment of its pathway.

1. rxn03012 (rxn03012_c0), EC 3.5.99.-
   L-2-Amino-6-oxopimelate => H2O + H+ + tetrahydrodipicolinate  (cytosol)

2. UDP-N-acetylmuramoyl-L-alanyl-D-glutamate:(L)-meso-2,6-diaminoheptanedioate gamma-ligase (ADP-forming) (rxn02011_c0), EC 6.3.2.13
   UDP-N-acetylmuramoyl-L-alanyl-D-glutamate + ATP + meso-2,6-Diaminopimelate => ADP + Phosphate + H+ + UDP-N-acetylmuramoyl-L-alanyl-D-gamma-glutamyl-meso-2-6-diaminopimelate  (cytosol)

3. UDP-N-acetylmuramoyl-L-alanyl-D-glutamyl-meso-2,6-diaminoheptanedioate:D-alanyl-D-alanine ligase(ADP-forming) (rxn03164_c0), EC 6.3.2.15, 6.3.2.10
   ATP + Ala-Ala + UDP-N-acetylmuramoyl-L-alanyl-D-gamma-glutamyl-meso-2-6-diaminopimelate => ADP + Phosphate + H+ + UDP-N-acetylmuramoyl-L-alanyl-D-glutamyl-6-carboxy-L-lysyl-D-alanyl- D-alanine  (cytosol)
   Genes: bin12.fa_assembly.RAST.CDS.635_mRNA and bin12.fa_assembly.RAST.CDS.635

4. meso-2,6-diaminoheptanedioate carboxy-lyase (L-lysine-forming) (rxn00313_c0), EC 4.1.1.20
   H+ + meso-2,6-Diaminopimelate => CO2 + L-Lysine  (cytosol)

5. 2,3,4,5-Tetrahydrodipicolinate:NAD+ oxidoreductase (rxn02928_c0), EC 1.3.1.26
   NADH + H+ + Dihydrodipicolinate => NAD + tetrahydrodipicolinate  (cytosol)